Methanococcus_maripaludis_S2_SEED_model (marichards/methanococcus): Arginine and proline metabolism
Organism: Methanococcus maripaludis S2
10 reactions and 7 genes.
The model file names no subsystems; reactions are grouped by the subsystem or pathway that their identifiers have in BiGG, VMH, KEGG or MetaCyc, so a group may be only a fragment of its pathway.

reaction | equation | compartment | EC | gene rule | PMID
N2-Acetyl-L-ornithine:2-oxoglutarate aminotransferase | 2-Oxoglutarate + N-Acetylornithine ⇌ 2-Acetamido-5-oxopentanoate + L-Glutamate | cytosol | 2.6.1.11 | fig|267377.1.peg.1101 | -
Acetyl-CoA:L-glutamate N-acetyltransferase | L-Glutamate + Acetyl-CoA → H+ + N-Acetyl-L-glutamate + CoA | cytosol | 2.3.1.1 | fig|267377.1.peg.897 | -
N2-Acetyl-L-ornithine:L-glutamate N-acetyltransferase | L-Glutamate + N-Acetylornithine ⇌ Ornithine + N-Acetyl-L-glutamate | cytosol | 2.3.1.35 | fig|267377.1.peg.897 | -
Carbamoyl-phosphate:L-ornithine carbamoyltransferase | Ornithine + Carbamoylphosphate → 2 H+ + Phosphate + Citrulline | cytosol | 2.1.3.3 | fig|267377.1.peg.553 | -
N2-Acetyl-L-ornithine amidohydrolase | H2O + N-Acetylornithine ⇌ Ornithine + Acetate | cytosol | 3.5.1.14 | fig|267377.1.peg.1398 | -
L-Ornithine carboxy-lyase | H+ + Ornithine → Putrescine + CO2 | cytosol | 4.1.1.17 | unknown gene | -
ATP:N-acetyl-L-glutamate 5-phosphotransferase | H+ + ATP + N-Acetyl-L-glutamate ⇌ n-acetylglutamyl-phosphate + ADP | cytosol | 2.7.2.8 | fig|267377.1.peg.63 | -
N-Acetyl-L-glutamate-5-semialdehyde:NADP+ 5-oxidoreductase | n-acetylglutamyl-phosphate + NADPH → NADP + 2-Acetamido-5-oxopentanoate + Phosphate | cytosol | 1.2.1.38 | fig|267377.1.peg.116 | -
Agmatine amidinohydrolase | H2O + Agmatine → Putrescine + Urea | cytosol | 3.5.3.11 | fig|267377.1.peg.1585 | -
L-glutamate 5-semialdehyde dehydratase (spontaneous) | L-Glutamate5-semialdehyde → H+ + H2O + 1-Pyrroline-5-carboxylate | cytosol | - | unknown gene | -

Genes: fig|267377.1.peg.1101, fig|267377.1.peg.897, fig|267377.1.peg.116, fig|267377.1.peg.553, fig|267377.1.peg.1398, fig|267377.1.peg.63, fig|267377.1.peg.1585